Vitamin B12 metabolism in Serratia rubidaea NBRC 103169
Subsystem of AGORA2 Serratia rubidaea NBRC 103169, a genome-scale metabolic model of Serratia rubidaea NBRC 103169, version 2.01. It holds 12 reactions and 5 genes.

- ATP + Cobinamide + proton <=> Adenosyl cobinamide + triphosphate(5-) in the cytosol. Cobinamide adenyltransferase (EC 2.5.1.17), encoded by SR2_RS01815.
- Adenosyl cobinamide + ATP => Adenosyl cobinamide phosphate + ADP + proton in the cytosol. Adenosyl cobinamide kinase (EC 2.7.1.156), no gene assigned.
- Adenosyl cobinamide phosphate + GTP + proton => Adenosine-GDP-cobinamide + Diphosphate in the cytosol. Adenosyl cobinamide phosphate guanyltransferase (EC 2.7.1.156), no gene assigned.
- Adenosine-GDP-cobinamide + N1-(alpha-D-ribosyl)-5,6-dimethylbenzimidazole => Adenosylcobalamin + GMP + proton in the cytosol. Adenosylcobalamin 5-phosphate synthase (EC 3.1.3.73), no gene assigned.
- 2 S-Adenosyl-L-methionine + Coproporphyrinogen III => 2 Carbon dioxide + 2 5-Deoxyadenosine + 2 L-methionine + Protoporphyrinogen IX in the cytosol. Oxygen Independent coproporphyrinogen-III oxidase (EC 1.3.99.22), encoded by SR2_RS20780.
- 3 Fumarate + Protoporphyrinogen IX => Protoporphyrin + 3 Succinate in the cytosol. protoporphyrinogen oxidase (anaerobic) (EC 1.3.3.4), encoded by SR2_RS10165.
- ATP + Cob(I)yrinate a,c diamide + proton => Adenosyl cobyrinate diamide + triphosphate(5-) in the cytosol. cob(I)yrinic acid a,c-diamide adenosyltransferase (EC 2.5.1.17), encoded by SR2_RS01815.
- N1-(5-Phospho-alpha-D-ribosyl)-5,6-dimethylbenzimidazole + Water => hydrogenphosphate + N1-(alpha-D-ribosyl)-5,6-dimethylbenzimidazole in the cytosol. alpha-ribazole 5-phosphate phosphatase (EC 3.1.3.-), no gene assigned.
- S-Adenosyl-L-methionine + Uroporphyrinogen III <=> S-Adenosyl-L-homocysteine + proton + Precorrin 1 in the cytosol. S adenosyl L methionine uroporphyrinogen III C methyltransferase, encoded by SR2_RS18785 or SR2_RS14010.
- S-Adenosyl-L-methionine + Precorrin 1 <=> S-Adenosyl-L-homocysteine + dihydrosirohydrochlorin in the cytosol. S adenosyl L methionine precorrin 1 C methyltransferase, encoded by SR2_RS18785 or SR2_RS14010.
- dihydrosirohydrochlorin + Nicotinamide adenine dinucleotide => proton + Nicotinamide adenine dinucleotide - reduced + sirohydrochlorin in the cytosol. sirohydrochlorin dehydrogenase (NAD) (EC 1.3.1.76, 2.1.1.107), no gene assigned.
- Fe2+ + sirohydrochlorin => 3 proton + Siroheme in the cytosol. sirohydrochlorin ferrochelatase (EC 2.1.1.107, 1.3.1.76, 4.99.1.4), encoded by SR2_RS14010 or SR2_RS18785.

Genes: SR2_RS01815, SR2_RS20780, SR2_RS18785, SR2_RS14010, SR2_RS10165